A KEGG organism pathway
Organism: Lactobacillus helveticus KLDS1.8701 (Prokaryotes > Bacteria > Bacilli > Lactobacillus)
The steps and any description are KEGG's general ones. This genome's genes are matched to them by orthology.

## Reaction sequence 1
Step 1: Acetyl-CoA <=> Acetyl phosphate. Acetyl-CoA + Orthophosphate <=> CoA + Acetyl phosphate (R00230, EC 2.3.1.8). Catalysed by phosphate acetyltransferase: eutD (HUO_08455).
Step 2: Acetyl phosphate <=> Acetate. ATP + Acetate <=> ADP + Acetyl phosphate (R00315, EC 2.7.2.1). Catalysed by acetate kinase: HUO_09635, HUO_08270.

The pathway described above: Taurine and hypotaurine metabolism - Lactobacillus helveticus KLDS1.8701
KEGG pathway lhd00430
Class: Metabolism > Metabolism of other amino acids

## Modules complete in this genome
- Phosphate acetyltransferase-acetate kinase pathway, acetyl-CoA => acetate (M00579)
